# Ascorbate and aldarate metabolism - Streptococcus suis SC84 (serotype 2)
KEGG pathway sss00053
Organism: Streptococcus suis SC84 (serotype 2) (Prokaryotes > Bacteria > Bacilli > Streptococcus)
The steps and any description are KEGG's general ones. This genome's genes are matched to them by orthology.
Class: Metabolism > Carbohydrate metabolism

Ascorbate degradation, ascorbate => D-xylulose-5P (module M00550, complete in this genome)
1. Ascorbate => L-Ascorbate 6-phosphate. Protein N(pi)-phospho-L-histidine + Ascorbate <=> Protein histidine + L-Ascorbate 6-phosphate (R07671, EC 2.7.1.194). Catalysed by ascorbate PTS system EIIA or EIIAB component: SSUSC84_1868; ascorbate PTS system EIIB component: SSUSC84_1869, SSUSC84_0171; ascorbate PTS system EIIC component: SSUSC84_1870, SSUSC84_0172.
2. L-Ascorbate 6-phosphate => 3-Dehydro-L-gulonate 6-phosphate. L-Ascorbate 6-phosphate + H2O <=> 3-Dehydro-L-gulonate 6-phosphate (R07677, EC 3.1.1.-). Catalysed by L-ascorbate 6-phosphate lactonase: SSUSC84_1862.
3. 3-Dehydro-L-gulonate 6-phosphate => L-Xylulose 5-phosphate. 3-Dehydro-L-gulonate 6-phosphate + H+ <=> L-Xylulose 5-phosphate + CO2 (R07125, EC 4.1.1.85). Catalysed by 3-dehydro-L-gulonate-6-phosphate decarboxylase: SSUSC84_1867.
4. L-Xylulose 5-phosphate => L-Ribulose 5-phosphate. L-Ribulose 5-phosphate <=> L-Xylulose 5-phosphate (R03244, EC 5.1.3.22). Catalysed by L-ribulose-5-phosphate 3-epimerase: SSUSC84_1866.
5. L-Ribulose 5-phosphate <=> D-Xylulose 5-phosphate (R05850, EC 5.1.3.4). Catalysed by L-ribulose-5-phosphate 4-epimerase: SSUSC84_1865.

Further reactions
beta-D-Glucuronoside => D-Glucuronate. H2O + beta-D-Glucuronoside <=> D-Glucuronate + Alcohol (R01478, EC 3.2.1.31). Catalysed by beta-glucuronidase: uidA (SSUSC84_1044).

Modules complete in this genome
Ascorbate degradation, ascorbate => D-xylulose-5P (M00550)
